One subsystem of SRR9275282.asm1 (Gibbons-Lab/2021_microbiome_course_data), a genome-scale metabolic model of an organism or community that the file does not name: 4 reactions and 8 genes.
The model file names no subsystems; reactions are grouped by the subsystem or pathway that their identifiers have in BiGG, VMH, KEGG or MetaCyc, so a group may be only a fragment of its pathway.

1. FRD5, EC 1.3.99.1
   Fumarate + Menaquinol 6 => Menaquinone 6 + Succinate  (cytosol)
   Genes: k141_107_229
   MetaNetX MNXR99640

2. 2-oxoglutarate synthase (rev), EC 1.2.7.3
   2-Oxoglutarate + CoA + Oxidized ferredoxin => H+ + CO2 + Reduced ferredoxin + Succinyl-CoA  (cytosol)
   Genes: k141_107_97 and k141_107_98
   MetaNetX MNXR102196

3. Pyruvate carboxylase, EC 6.4.1.1
   ATP + Bicarbonate + Pyruvate => ADP + H+ + Oxaloacetate + Phosphate  (cytosol)
   Genes: k141_148_124 or k141_272_15 or (k141_148_124 and k141_31_2) or (k141_148_124 and k141_32_2)
   Rhea 20844, 20845; KEGG R00344; MetaNetX MNXR102391

4. Pyruvate dehydrogenase (dihydrolipoamide dehydrogenase) reversible, EC 1.8.1.4
   Dihydrolipoamide + NAD+ => H+ + Lipoamide + NADH  (cytosol)
   Genes: k141_107_224
   Rhea 33059, 33060; KEGG R01698; MetaNetX MNXR100066

Genes: k141_107_229, k141_107_97, k141_107_98, k141_148_124, k141_272_15, k141_31_2, k141_32_2, k141_107_224

Subsystem: TCA cycle